Pyrimidine metabolism in Alistipes ihumii AP11
Subsystem of . (ModelSEED/MicrobiomeNotebooks), a genome-scale metabolic model of Alistipes ihumii AP11. It holds 43 reactions and 25 genes.
The model file names no subsystems; reactions are grouped by the subsystem or pathway that their identifiers have in BiGG, VMH, KEGG or MetaCyc, so a group may be only a fragment of its pathway.

1. ATP:CMP phosphotransferase (rxn00364_c0), EC 2.7.4.14, 2.7.4.25
   ATP + CMP + H+ ⇌ ADP + CDP  (cytosol)
   Genes: BCGFLB_08415

2. ATP:dCMP phosphotransferase (rxn01219_c0), EC 2.7.4.14, 2.7.4.25
   ATP + H+ + dCMP ⇌ ADP + dCDP  (cytosol)
   Genes: BCGFLB_08415

3. dCTP:cytidine 5'-phosphotransferase (rxn01705_c0), EC 2.7.1.48
   dCTP + Cytidine ⇌ CMP + H+ + dCDP  (cytosol)
   Genes: BCGFLB_10195

4. dCTP:uridine 5'-phosphotransferase (rxn01674_c0), EC 2.7.1.48
   Uridine + dCTP ⇌ H+ + UMP + dCDP  (cytosol)
   Genes: BCGFLB_10195

5. dATP:uridine 5'-phosphotransferase (rxn01129_c0), EC 2.7.1.48
   dATP + Uridine ⇌ H+ + UMP + dADP  (cytosol)
   Genes: BCGFLB_10195

6. Uridine 5'-monophosphate phosphohydrolase (rxn00708_c0), EC 3.1.3.5
   H2O + UMP → Phosphate + Uridine  (cytosol)
   Genes: BCGFLB_05655 or BCGFLB_03485

7. dTTP:uridine 5'-phosphotransferase (rxn01516_c0), EC 2.7.1.48
   Uridine + TTP → H+ + UMP + dTDP  (cytosol)
   Genes: BCGFLB_10195

8. dGTP:uridine 5'-phosphotransferase (rxn01370_c0), EC 2.7.1.48
   dGTP + Uridine ⇌ H+ + UMP + dGDP  (cytosol)
   Genes: BCGFLB_10195

9. ATP:UMP phosphotransferase (rxn00119_c0), EC 2.7.4.14, 2.7.4.22, 2.7.4.4
   ATP + H+ + UMP ⇌ ADP + UDP  (cytosol)
   Genes: BCGFLB_08225

10. dUTP:uridine 5'-phosphotransferase (rxn01679_c0), EC 2.7.1.48
   Uridine + dUTP ⇌ H+ + UMP + dUDP  (cytosol)
   Genes: BCGFLB_10195

11. dUTP:cytidine 5'-phosphotransferase (rxn01706_c0), EC 2.7.1.48
   dUTP + Cytidine ⇌ CMP + H+ + dUDP  (cytosol)
   Genes: BCGFLB_10195

12. ATP:dUMP phosphotransferase (rxn01517_c0), EC 2.7.4.4, 2.7.4.9
   ATP + H+ + dUMP ⇌ ADP + dUDP  (cytosol)
   Genes: BCGFLB_05290

13. dGTP:cytidine 5'-phosphotransferase (rxn01510_c0), EC 2.7.1.48
   dGTP + Cytidine ⇌ CMP + H+ + dGDP  (cytosol)
   Genes: BCGFLB_10195

14. ATP:dTMP phosphotransferase (rxn01513_c0), EC 2.7.4.12, 2.7.4.13, 2.7.4.9
   ATP + H+ + dTMP ⇌ ADP + dTDP  (cytosol)
   Genes: BCGFLB_05290

15. ATP:dTDP phosphotransferase (rxn01512_c0), EC 2.7.4.6
   ATP + dTDP → ADP + TTP  (cytosol)

16. dTTP:cytidine 5'-phosphotransferase (rxn01515_c0), EC 2.7.1.48
   TTP + Cytidine → CMP + H+ + dTDP  (cytosol)
   Genes: BCGFLB_10195

17. UTP:uridine 5'-phosphotransferase (rxn00712_c0), EC 2.7.1.48
   UTP + Uridine → UDP + H+ + UMP  (cytosol)
   Genes: BCGFLB_10195

18. dATP:cytidine 5'-phosphotransferase (rxn01128_c0), EC 2.7.1.48
   dATP + Cytidine ⇌ CMP + H+ + dADP  (cytosol)
   Genes: BCGFLB_10195

19. 2'-Deoxycytidine 5'-monophosphate phosphohydrolase (rxn01218_c0), EC 3.1.3.-, 3.1.3.5
   H2O + dCMP → Phosphate + Deoxycytidine  (cytosol)
   Genes: BCGFLB_05655 or BCGFLB_03485

20. Deoxycytidine aminohydrolase (rxn01800_c0), EC 3.5.4.14, 3.5.4.5
   H2O + H+ + Deoxycytidine → NH3 + Deoxyuridine  (cytosol)
   Genes: BCGFLB_00400

21. deoxyuridine:orthophosphate 2-deoxy-D-ribosyltransferase (rxn01799_c0), EC 2.4.2.1, 2.4.2.23, 2.4.2.3
   Phosphate + Deoxyuridine ⇌ Uracil + deoxyribose-1-phosphate  (cytosol)
   Genes: BCGFLB_03525 or BCGFLB_06995

22. uracil hydro-lyase (adding D-ribose 5-phosphate;pseudouridine-5'-phosphate-forming) (rxn00776_c0), EC 3.2.-.-, 4.2.1.70
   Uracil + ribose-5-phosphate → H2O + Pseudouridine 5'-phosphate  (cytosol)
   Genes: BCGFLB_03945

23. UMP:diphosphate phospho-alpha-D-ribosyltransferase (rxn00711_c0), EC 2.4.2.9
   Uracil + PRPP → PPi + H+ + UMP  (cytosol)
   Genes: BCGFLB_08200

24. dCMP aminohydrolase (rxn01217_c0), EC 3.5.4.12
   H2O + H+ + dCMP → NH3 + dUMP  (cytosol)
   Genes: BCGFLB_06640

25. 2'-Deoxyuridine 5'-monophosphate phosphohydrolase (rxn01521_c0), EC 3.1.3.5
   H2O + dUMP → Phosphate + Deoxyuridine  (cytosol)
   Genes: BCGFLB_05655 or BCGFLB_03485

26. 5,10-Methylenetetrahydrofolate:dUMP C-methyltransferase (rxn01520_c0), EC 2.1.1.45
   5-10-Methylenetetrahydrofolate + dUMP → dTMP + Dihydrofolate  (cytosol)
   Genes: BCGFLB_09015

27. Thymidylate 5'-phosphohydrolase (rxn01145_c0), EC 3.1.3.35, 3.1.3.5
   H2O + dTMP → Phosphate + Thymidine  (cytosol)
   Genes: BCGFLB_05655 or BCGFLB_03485

28. Orotidine-5'-phosphate:diphosphate phospho-alpha-D-ribosyl-transferase (rxn01362_c0), EC 2.4.2.10
   PRPP + Orotate → PPi + H+ + Orotidylic acid  (cytosol)
   Genes: BCGFLB_07730

29. orotidine-5'-phosphate carboxy-lyase (UMP-forming) (rxn00710_c0), EC 4.1.1.23
   H+ + Orotidylic acid → CO2 + UMP  (cytosol)
   Genes: BCGFLB_00765

30. (S)-Dihydroorotate amidohydrolase (rxn01465_c0), EC 3.5.2.3
   H2O + S-Dihydroorotate ⇌ H+ + N-Carbamoyl-L-aspartate  (cytosol)
   Genes: BCGFLB_10295

31. Cytidine-5'-monophosphate phosphohydrolase (rxn00363_c0), EC 3.1.3.5, 3.1.3.91
   H2O + CMP → Phosphate + Cytidine  (cytosol)
   Genes: BCGFLB_05655 or BCGFLB_03485

32. Cytidine aminohydrolase (rxn01368_c0), EC 3.5.4.5
   H2O + H+ + Cytidine → NH3 + Uridine  (cytosol)
   Genes: BCGFLB_00400

33. hydrogen-carbonate:L-glutamine amido-ligase (ADP-forming, carbamate-phosphorylating) (rxn00414_c0), EC 6.3.5.5
   H2O + 2 ATP + L-Glutamine + H2CO3 → 2 ADP + Phosphate + L-Glutamate + 2 H+ + Carbamoylphosphate  (cytosol)
   Genes: BCGFLB_09970 and BCGFLB_09965

34. Carbamoyl-phosphate:L-aspartate carbamoyltransferase (rxn01018_c0), EC 2.1.3.2
   L-Aspartate + Carbamoylphosphate → Phosphate + H+ + N-Carbamoyl-L-aspartate  (cytosol)
   Genes: BCGFLB_02455 or BCGFLB_02460

35. ATP:UDP phosphotransferase (rxn00117_c0), EC 2.7.4.6
   ATP + UDP → ADP + UTP  (cytosol)

36. Uridine triphosphate pyrophosphohydrolase (rxn00463_c0), EC 3.6.1.19, 3.6.1.8
   H2O + UTP → PPi + 2 H+ + UMP  (cytosol)
   Genes: BCGFLB_02005

37. UTP:L-glutamine amido-ligase (ADP-forming) (rxn00412_c0), EC 6.3.4.2
   H2O + ATP + L-Glutamine + UTP → ADP + Phosphate + L-Glutamate + CTP + 2 H+  (cytosol)
   Genes: BCGFLB_01610

38. 2'-Deoxyuridine 5'-triphosphate:oxydized-thioredoxin 2'-oxidoreductase (rxn05235_c0), EC 1.17.4.2
   CTP + trdrd → H2O + dCTP + trdox  (cytosol)
   Genes: BCGFLB_06275

39. NADPH:oxidized-thioredoxin oxidoreductase (rxn05289_c0), EC 1.6.4.5, 1.8.1.9
   NADPH + H+ + trdox ⇌ NADP + trdrd  (cytosol)
   Genes: BCGFLB_08050

40. 2'-Deoxyuridine 5'-triphosphate:oxydized-thioredoxin 2'-oxidoreductase (rxn05236_c0), EC 1.17.4.2
   UTP + trdrd → H2O + dUTP + trdox  (cytosol)
   Genes: BCGFLB_06275

41. dUTP nucleotidohydrolase (rxn01519_c0), EC 3.6.1.19, 3.6.1.23
   H2O + dUTP → PPi + 2 H+ + dUMP  (cytosol)
   Genes: BCGFLB_08170

42. CTP diphosphohydrolase (diphosphate-forming) (rxn00367_c0), EC 3.6.1.-, 3.6.1.65, 3.6.1.8
   H2O + CTP → PPi + CMP + 2 H+  (cytosol)
   Genes: BCGFLB_02005

43. UTP:ammonia ligase(ADP-forming) (rxn00410_c0), EC 6.3.4.2
   ATP + NH3 + UTP → ADP + Phosphate + CTP + 2 H+  (cytosol)
   Genes: BCGFLB_01610